Oxford Tomato Core Model (ljs1002/Shameer-et-al-Productivity-potential-of-CAM): gluconeogenesis
Organism: an organism or community that the file does not name
22 reactions and 73 genes.

reaction | equation | compartment | EC | gene rule | PMID
PGLUCISOM-RXN:Glucose-6-phosphate isomerase | GLC-6-P <-> FRUCTOSE-6P | cytoplasm | 5.3.1.9 | (SOLYC12G014380.1) or (SOLYC04G076090.2) | -
PGLUCISOM-RXN:Glucose-6-phosphate isomerase | GLC-6-P <-> FRUCTOSE-6P | plastid | 5.3.1.9 | (SOLYC12G014380.1) or (SOLYC04G076090.2) | -
F16ALDOLASE-RXN:Fructose-bisphosphate aldolase | FRUCTOSE-16-DIPHOSPHATE <-> Glyceraldehyde3-phosphate + DIHYDROXY-ACETONE-PHOSPHATE | plastid | 4.1.2.13 | (SOLYC07G065900.2) or (SOLYC03G118640.2) or (SOLYC08G008530.1) or (SOLYC01G110360.2) or (SOLYC00G017920.1) or (SOLYC02G084440.2) or (SOLYC10G083570.1) or (SOLYC10G054390.1) or (SOLYC09G009260.2) or (SOLYC05G008600.2) or (SOLYC10G054340.1) or (SOLYC10G054380.1) or (SOLYC02G062340.2) | -
GAPOXNPHOSPHN-RXN:Glyceraldehyde 3-phosphate dehydrogenase (phosphorylating) | NAD + Pi + Glyceraldehyde3-phosphate <-> 1,3-Bisphospho-D-glycerate + H+ + NADH | plastid | 1.2.1.12 | (SOLYC05G005820.2) or (SOLYC06G009630.1) or (SOLYC02G020940.2) or (SOLYC08G076220.2) or (SOLYC01G098950.1) or (SOLYC05G014470.2) or (SOLYC04G082630.2) or (SOLYC10G005510.2) or (SOLYC03G111010.2) or (SOLYC06G071920.2) or (SOLYC03G111000.2) or (SOLYC12G094640.1) or (SOLYC04G009030.2) | -
PHOSGLYPHOS-RXN:Phosphoglycerate kinase | 0.9 ATP + 0.1 aATP + 3-Phosphoglycerate + 0.1 H+ <-> 0.8 ADP + 0.2 aADP + 1,3-Bisphospho-D-glycerate | plastid | 2.7.2.3 | (SOLYC09G008130.2) or (SOLYC07G066610.2) or (SOLYC07G066600.2) | -
F16ALDOLASE-RXN:Fructose-bisphosphate aldolase | FRUCTOSE-16-DIPHOSPHATE <-> Glyceraldehyde3-phosphate + DIHYDROXY-ACETONE-PHOSPHATE | cytoplasm | 4.1.2.13 | (SOLYC07G065900.2) or (SOLYC03G118640.2) or (SOLYC08G008530.1) or (SOLYC01G110360.2) or (SOLYC00G017920.1) or (SOLYC02G084440.2) or (SOLYC10G083570.1) or (SOLYC10G054390.1) or (SOLYC09G009260.2) or (SOLYC05G008600.2) or (SOLYC10G054340.1) or (SOLYC10G054380.1) or (SOLYC02G062340.2) | -
GAPOXNPHOSPHN-RXN:Glyceraldehyde 3-phosphate dehydrogenase (phosphorylating) | Glyceraldehyde3-phosphate + 0.3 aPi + 0.7 Pi + NAD <-> 1.3 H+ + NADH + 1,3-Bisphospho-D-glycerate | cytoplasm | 1.2.1.12 | (SOLYC05G005820.2) or (SOLYC06G009630.1) or (SOLYC02G020940.2) or (SOLYC08G076220.2) or (SOLYC01G098950.1) or (SOLYC05G014470.2) or (SOLYC04G082630.2) or (SOLYC10G005510.2) or (SOLYC03G111010.2) or (SOLYC06G071920.2) or (SOLYC03G111000.2) or (SOLYC12G094640.1) or (SOLYC04G009030.2) | -
PHOSGLYPHOS-RXN:Phosphoglycerate kinase | 0.35 aATP + 0.15 H+ + 3-Phosphoglycerate + 0.65 ATP <-> 0.5 ADP + 0.5 aADP + 1,3-Bisphospho-D-glycerate | cytoplasm | 2.7.2.3 | (SOLYC09G008130.2) or (SOLYC07G066610.2) or (SOLYC07G066600.2) | -
3PGAREARR-RXN:Phosphoglycerate mutase | 3-Phosphoglycerate <-> 2-PG | plastid | 5.4.2.1 | (SOLYC01G098590.2) or (SOLYC07G044840.2) or (SOLYC01G098580.2) or (SOLYC08G081390.2) or (SOLYC02G065080.2) or (SOLYC10G045430.1) or (SOLYC04G072800.2) or (SOLYC06G005370.2) or (SOLYC04G054820.2) | -
2PGADEHYDRAT-RXN:Phosphopyruvate hydratase | 2-PG <-> PHOSPHO-ENOL-PYRUVATE + H2O | plastid | 4.2.1.11 | (SOLYC06G076650.2) or (SOLYC10G085550.1) or (SOLYC09G009020.2) or (SOLYC10G045050.1) or (SOLYC03G114500.2) | -
MALIC-NAD-RXN:Malate dehydrogenase (oxaloacetate decarboxylating) | L-Malate + NAD -> NADH + Pyruvate + CARBON-DIOXIDE | mitochondrion | 1.1.1.38 | - | -
F16BDEPHOS-RXN:Fructose-bisphosphatase | 0.3 H+ + H2O + FRUCTOSE-16-DIPHOSPHATE -> FRUCTOSE-6P + 0.7 Pi + 0.3 aPi | cytoplasm | 3.1.3.11 | (SOLYC05G052600.2) or (SOLYC01G106010.2) or (SOLYC10G086720.1) or (SOLYC09G011810.2) or (SOLYC10G086730.1) or (SOLYC12G056530.1) or (SOLYC04G071340.2) | -
F16BDEPHOS-RXN:Fructose-bisphosphatase | H2O + FRUCTOSE-16-DIPHOSPHATE -> Pi + FRUCTOSE-6P | plastid | 3.1.3.11 | (SOLYC05G052600.2) or (SOLYC01G106010.2) or (SOLYC10G086720.1) or (SOLYC09G011810.2) or (SOLYC10G086730.1) or (SOLYC12G056530.1) or (SOLYC04G071340.2) | -
3PGAREARR-RXN:Phosphoglycerate mutase | 3-Phosphoglycerate <-> 2-PG | cytoplasm | 5.4.2.1 | (SOLYC01G098590.2) or (SOLYC07G044840.2) or (SOLYC01G098580.2) or (SOLYC08G081390.2) or (SOLYC02G065080.2) or (SOLYC10G045430.1) or (SOLYC04G072800.2) or (SOLYC06G005370.2) or (SOLYC04G054820.2) | -
2PGADEHYDRAT-RXN:Phosphopyruvate hydratase | 2-PG <-> PHOSPHO-ENOL-PYRUVATE + H2O | cytoplasm | 4.2.1.11 | (SOLYC06G076650.2) or (SOLYC10G085550.1) or (SOLYC09G009020.2) or (SOLYC10G045050.1) or (SOLYC03G114500.2) | -
PEPCARBOX-RXN:Phosphoenolpyruvate carboxylase | PHOSPHO-ENOL-PYRUVATE + 0.3 H+ + H2CO3 -> 0.7 Pi + 0.3 aPi + OXALACETIC_ACID | cytoplasm | 4.1.1.31 | (SOLYC10G007290.2) or (SOLYC07G062530.2) or (SOLYC12G014250.1) or (SOLYC07G055060.2) or (SOLYC04G006970.2) | -
MALATE-DEH-RXN:Malate dehydrogenase | L-Malate + NAD <-> NADH + OXALACETIC_ACID + H+ | cytoplasm | 1.1.1.37 | (SOLYC01G106480.2) or (SOLYC11G007990.1) or (SOLYC03G071590.2) or (SOLYC01G090710.2) or (SOLYC12G014180.1) or (SOLYC09G090140.2) or (SOLYC09G091070.1) or (SOLYC03G115990.1) or (SOLYC07G062650.2) or (SOLYC02G063490.2) | -
MALIC-NADP-RXN:Malate dehydrogenase (oxaloacetate decarboxylating) (NADP+) | L-Malate + NADP -> CARBON-DIOXIDE + NADPH + Pyruvate | plastid | 1.1.1.40 | (SOLYC12G044600.2) or (SOLYC12G008430.1) or (SOLYC08G066290.2) or (SOLYC08G066360.2) or (SOLYC05G050120.2) or (SOLYC03G120990.2) | -
MALIC-NADP-RXN:Malate dehydrogenase (oxaloacetate decarboxylating) (NADP+) | NADP + L-Malate -> NADPH + Pyruvate + CARBON-DIOXIDE | cytoplasm | 1.1.1.40 | (SOLYC12G044600.2) or (SOLYC12G008430.1) or (SOLYC08G066290.2) or (SOLYC08G066360.2) or (SOLYC05G050120.2) or (SOLYC03G120990.2) | -
MALATE-DEH-RXN:Malate dehydrogenase | L-Malate + NAD <-> H+ + OXALACETIC_ACID + NADH | plastid | 1.1.1.37 | (SOLYC01G106480.2) or (SOLYC11G007990.1) or (SOLYC03G071590.2) or (SOLYC01G090710.2) or (SOLYC12G014180.1) or (SOLYC09G090140.2) or (SOLYC09G091070.1) or (SOLYC03G115990.1) or (SOLYC07G062650.2) or (SOLYC02G063490.2) | -
MALATE-DEH-RXN:Malate dehydrogenase | L-Malate + NAD <-> NADH + OXALACETIC_ACID + H+ | mitochondrion | 1.1.1.37 | (SOLYC01G106480.2) or (SOLYC11G007990.1) or (SOLYC03G071590.2) or (SOLYC01G090710.2) or (SOLYC12G014180.1) or (SOLYC09G090140.2) or (SOLYC09G091070.1) or (SOLYC03G115990.1) or (SOLYC07G062650.2) or (SOLYC02G063490.2) | -
MALATE-DEH-RXN:Malate dehydrogenase | L-Malate + NAD <-> H+ + NADH + OXALACETIC_ACID | peroxisome | 1.1.1.37 | (SOLYC01G106480.2) or (SOLYC11G007990.1) or (SOLYC03G071590.2) or (SOLYC01G090710.2) or (SOLYC12G014180.1) or (SOLYC09G090140.2) or (SOLYC09G091070.1) or (SOLYC03G115990.1) or (SOLYC07G062650.2) or (SOLYC02G063490.2) | -

Genes: SOLYC12G014380.1, SOLYC04G076090.2, SOLYC07G065900.2, SOLYC03G118640.2, SOLYC08G008530.1, SOLYC01G110360.2, SOLYC00G017920.1, SOLYC02G084440.2, SOLYC10G083570.1, SOLYC10G054390.1, SOLYC09G009260.2, SOLYC05G008600.2, SOLYC10G054340.1, SOLYC10G054380.1, SOLYC02G062340.2, SOLYC05G005820.2, SOLYC06G009630.1, SOLYC02G020940.2, SOLYC08G076220.2, SOLYC01G098950.1, SOLYC05G014470.2, SOLYC04G082630.2, SOLYC10G005510.2, SOLYC03G111010.2, SOLYC06G071920.2, SOLYC03G111000.2, SOLYC12G094640.1, SOLYC04G009030.2, SOLYC01G098590.2, SOLYC07G044840.2, SOLYC01G098580.2, SOLYC08G081390.2, SOLYC02G065080.2, SOLYC10G045430.1, SOLYC04G072800.2, SOLYC06G005370.2, SOLYC04G054820.2, SOLYC05G052600.2, SOLYC01G106010.2, SOLYC10G086720.1, SOLYC09G011810.2, SOLYC10G086730.1, SOLYC12G056530.1, SOLYC04G071340.2, SOLYC10G007290.2, SOLYC07G062530.2, SOLYC12G014250.1, SOLYC07G055060.2, SOLYC04G006970.2, SOLYC06G076650.2, SOLYC10G085550.1, SOLYC09G009020.2, SOLYC10G045050.1, SOLYC03G114500.2, SOLYC12G044600.2, SOLYC12G008430.1, SOLYC08G066290.2, SOLYC08G066360.2, SOLYC05G050120.2, SOLYC03G120990.2, SOLYC09G008130.2, SOLYC07G066610.2, SOLYC07G066600.2, SOLYC01G106480.2, SOLYC11G007990.1, SOLYC03G071590.2, SOLYC01G090710.2, SOLYC12G014180.1, SOLYC09G090140.2, SOLYC09G091070.1, SOLYC03G115990.1, SOLYC07G062650.2, SOLYC02G063490.2